SRR22360839_bin.3 (ParkinsonLab/Chicken_microbiome): phosphopantothenate biosynthesis I
Organism: an organism or community that the file does not name
3 reactions and 1 gene.

1. ATP:pantothenate 4'-phosphotransferase (rxn02128_c0), EC 2.7.1.33
   ATP + Pantetheine => H+ + ADP + Phosphopantetheine  (cytosol)
   Genes: k141_51294_2904_2140

2. ATP:pantothenate 4'-phosphotransferase (rxn03047_c0), EC 2.7.1.33
   ATP + N-Pantothenoylcysteine => H+ + ADP + (R)-4'-Phosphopantothenoyl-L-cysteine  (cytosol)
   Genes: k141_51294_2904_2140

3. ATP:pantothenate 4'-phosphotransferase (rxn12510_c0), EC 2.7.1.33
   ATP + PAN => H+ + ADP + 4-phosphopantothenate  (cytosol)
   Genes: k141_51294_2904_2140